37330.24 (emmamglass/ProbioticsAndWomensHealth): Selenocompound metabolism
Organism: Nocardia nova
7 reactions and 31 genes.
The model file names no subsystems; reactions are grouped by the subsystem or pathway that their identifiers have in BiGG, VMH, KEGG or MetaCyc, so a group may be only a fragment of its pathway.
Gene identifiers with a prefix, such as rby:CEJ39_00125, appear to be sequence matches in KEGG and can belong to other species.

reaction | equation | compartment | EC | gene rule | PMID
rxn32752_c: Hydrogen selenide:NADP+ oxidoreductase | Selenite + 3 NADPH + 4 H+ <=> Selenide + 3 H2O + 3 NADP | cytosol | 1.8.1.-, 1.8.1.9 | rby:CEJ39_00125 or req:REQ_25220 or tpr:Tpau_2496 or kfv:AS188_07430 or ntp:CRH09_37505 or mshg:MSG_02142 or nad:NCTC11293_04798 or nno:NONO_c76350 or rop:ROP_71870 or als:DJ013_09875 | -
rxn27531_c: Selenide,Water Dikinase | H2O + ATP + Selenide <=> Selenophosphate + Phosphate + AMP + H+ | cytosol | 2.7.9.3 | axe:P40_06740 or adi:B5T_01449 or otm:OSB_00260 | -
rxn16213_c: methaneselenol:NADP+ oxidoreductase | Methylselenic acid + 2 NADPH + 3 H+ <=> Methaneselenol + 2 H2O + 2 NADP | cytosol | 1.8.1.9 | rby:CEJ39_00125 or req:REQ_25220 or tpr:Tpau_2496 or kfv:AS188_07430 or ntp:CRH09_37505 or mshg:MSG_02142 or nad:NCTC11293_04798 or nno:NONO_c76350 or rop:ROP_71870 or als:DJ013_09875 | -
rxn23129_c: ATP:selenate adenylyltransferase | Selenate + ATP <=> Adenylylselenate + PPi | cytosol | 2.7.7.4 | maqu:Maq22A_c18930 or bbt:BBta_6984 or nno:NONO_c23130 or brk:CWS35_01960 or nno:NONO_c23140 or nno:NONO_c58350 or nde:NIDE0411 or boi:BLM15_06860 or nno:NONO_c58340 or alus:STSP2_00020 or rpc:RPC_4017 | -
rxn31264_c: O-phosphorylhomoserine phosphate-lyase (adding selenocysteine) | O-Phosphorylhomoserine + Selenocysteine <=> Phosphate + Selenocystathionine | cytosol | 2.5.1.48 | nno:NONO_c65670 | -
rxn03379_c: Selenocystathionine L-homocysteine-lyase (deaminating) | H2O + Selenocystathionine <=> NH3 + Pyruvate + Selenohomocysteine | cytosol | 4.4.1.8 | fpe:Ferpe_0257 | -
rxn16206_c: 5-methyltetrahydropteroyltri-L-glutamate:L-selenohomocysteine Se-methyltransferase | 5-Methyltetrahydropteroyltri-L-glutamate + Selenohomocysteine <=> Tetrahydropteroyltri-L-glutamate + Selenomethionine | cytosol | 2.1.1.13, 2.1.1.14 | nno:NONO_c33830 or nno:NONO_c56540 or nno:NONO_c70940 or hcv:FTV88_2350 or gry:D7I44_01340 | -

Genes: rby:CEJ39_00125, req:REQ_25220, tpr:Tpau_2496, kfv:AS188_07430, ntp:CRH09_37505, mshg:MSG_02142, nad:NCTC11293_04798, nno:NONO_c76350, rop:ROP_71870, als:DJ013_09875, maqu:Maq22A_c18930, bbt:BBta_6984, nno:NONO_c23130, brk:CWS35_01960, nno:NONO_c23140, nno:NONO_c58350, nde:NIDE0411, boi:BLM15_06860, nno:NONO_c58340, alus:STSP2_00020, rpc:RPC_4017, axe:P40_06740, adi:B5T_01449, otm:OSB_00260, nno:NONO_c33830, nno:NONO_c56540, nno:NONO_c70940, hcv:FTV88_2350, gry:D7I44_01340, fpe:Ferpe_0257, nno:NONO_c65670